# De Novo Triacylglycerol Biosynthesis TG(16:0/18:1(11Z)/18:3(9Z,12Z,15Z)) (SMP0085792, PW086811)

Organism: Caenorhabditis elegans
Category: Metabolic

## Summary
A triglyceride (TG, triacylglycerol, TAG, or triacylglyceride) is an ester derived from glycerol and three fatty acids. Triglycerides are the main constituents of body fat in humans and other animals, as well as vegetable fat (Wikipedia). De novo biosynthesis of triglycerides is also known as the phosphatidic acid pathway. All membrane-localized enzymes are coloured dark green in the image. First, dihydroxyacetone phosphate (or glycerone phosphate) from glycolysis is used by the cytoplasmic enzyme glycerol-3-phosphate dehydrogenase [NAD(+)] to synthesize sn-glycerol 3-phosphate. Second, the mitochondrial outer membrane enzyme glycerol-3-phosphate acyltransferase esterifies an acyl-group to the sn-1 position of sn-glycerol 3-phosphate to form 1-acyl-sn-glycerol 3-phosphate (lysophosphatidic acid or LPA). The next three steps are localized to the endoplasmic reticulum membrane. The enzyme 1-acyl-sn-glycerol-3-phosphate acyltransferase converts LPA into phosphatidic acid (1,2-diacyl-sn-glycerol 3-phosphate) by esterifying an acyl-group to the sn-2 position of the glycerol backbone. Next, phosphatidate phosphatase catalyzes the conversion of phosphatidic acid into diacylglycerol. Last, the enzyme diacylglycerol O-acyltransferase synthesizes triacylglycerol from diacylglycerol and a fatty acyl-CoA.

## Reactions
1. NADH + Dihydroxyacetone phosphate + Hydrogen Ion => NAD + Glycerol 3-phosphate; catalyst: Glycerol-3-phosphate dehydrogenase [NAD(+)], cytoplasmic (gpdh-2)
2. Palmityl-CoA + Glycerol 3-phosphate => Coenzyme A + LPA(16:0/0:0); catalyst: Probable glycerol-3-phosphate acyltransferase, mitochondrial (acl-6)
3. Transport: LPA(16:0/0:0) [Mitochondrial Outer Membrane] => LPA(16:0/0:0) [Endoplasmic Reticulum Membrane]
4. LPA(16:0/0:0) + cis-Vaccenoyl-CoA => Coenzyme A + PA(16:0/18:1(11Z)); catalyst: Putative 1-acyl-sn-glycerol-3-phosphate acyltransferase acl-1 (acl-1)
5. Water + PA(16:0/18:1(11Z)) => DG(16:0/18:1(11Z)/0:0) + Phosphate; catalyst: LiPIN (Mammalian lipodystrophy associated) homolog (lpin-1)
6. DG(16:0/18:1(11Z)/0:0) + alpha-Linolenoyl-CoA => Coenzyme A + TG(16:0/18:1(11Z)/18:3(9Z,12Z,15Z)); catalyst: O-acyltransferase (mboa-2)

## Linked pathways
Glycolysis via Dihydroxyacetone phosphate

## Proteins
Probable glycerol-3-phosphate dehydrogenase 2 (gpdh-2, P34517); O-acyltransferase (mboa-2, Q9NCE1); LiPIN (Mammalian lipodystrophy associated) homolog (lpin-1, Q9XXT5); Putative 1-acyl-sn-glycerol-3-phosphate acyltransferase acl-1 (acl-1, Q93841); Probable glycerol-3-phosphate acyltransferase, mitochondrial (acl-6, Q22949)

## Metabolites
Coenzyme A; DG(16:0/18:1(11Z)/0:0); Dihydroxyacetone phosphate; Glycerol 3-phosphate; Hydrogen Ion; LPA(16:0/0:0); NAD; NADH; PA(16:0/18:1(11Z)); Palmityl-CoA; Phosphate; TG(16:0/18:1(11Z)/18:3(9Z,12Z,15Z)); Water; alpha-Linolenoyl-CoA; cis-Vaccenoyl-CoA